Glyoxylate Metabolism in an organism or community that the file does not name
Subsystem of PP2016-00593DR3_Data3Model_Photoautotrophy (Apolinario8/UC_projeto), a genome-scale metabolic model of an organism or community that the file does not name. It holds 4 reactions and 6 genes.
The model file names no subsystems; reactions are grouped by the subsystem or pathway that their identifiers have in BiGG, VMH, KEGG or MetaCyc, so a group may be only a fragment of its pathway.

1. Glycerate kinase (GLYCK), EC 2.7.1.31
   ATP + (R)-Glycerate → 3-Phospho-D-glycerate + ADP + H+  (cytoplasm)
   Genes: augustus_masked_Scaffold_755-abinit-gene-0.7

2. Methenyltetrahydrofolate cyclohydrolase (MTHFCx), EC 1.5.1.15, 3.5.4.9
   10-Formyltetrahydrofolate + H+ → H2O + 5,10-Methenyltetrahydrofolate  (glyoxysome)
   Genes: (genemark_Scaffold_33-abinit-gene-0.40) or (maker_Scaffold_1201-augustus-gene-0.50)

3. Oxalate decarboxylase (OXADCm), EC 4.1.1.2
   H+ + Oxalate → CO2 + Formate  (mitochondrion)
   Genes: maker_Scaffold_153-augustus-gene-0.16

4. Phosphoglycolate phosphatase, glyoxysomal (PGLYCPx), EC 3.1.3.18
   2-Phosphoglycolate + H2O → Glycolate + Phosphate  (glyoxysome)
   Genes: (maker_Scaffold_64-snap-gene-0.303) or (maker_Scaffold_535-snap-gene-0.64)

Genes: augustus_masked_Scaffold_755-abinit-gene-0.7, genemark_Scaffold_33-abinit-gene-0.40, maker_Scaffold_1201-augustus-gene-0.50, maker_Scaffold_153-augustus-gene-0.16, maker_Scaffold_64-snap-gene-0.303, maker_Scaffold_535-snap-gene-0.64